Path2Models BMID000000140395: Pyrimidine metabolism
Organism: Xylanimonas cellulosilytica (strain DSM 15894 / CECT 5975 / LMG 20990 / XIL07)
68 reactions and 72 genes.
The model assigns no subsystems; reactions are grouped by the KEGG pathway of their KEGG reaction, so a group may be only a fragment of its pathway. Arrows are two-way because the pipeline did not curate directions.

- UDP + ADP <-> ATP + UMP(2-) in the intracellular. ATP:UMP phosphotransferase (EC 2.7.4.14, 2.7.4.22, 2.7.4.25, 2.7.4.4), encoded by Xcel_1182 or MetaCyc_GHA2_1208_MONOMER or MetaCyc_GHA2_1596_MONOMER. KEGG R00158.
- uracil + 5-phosphoribosyl diphosphate <-> diphosphate(3-) + UMP(2-) in the intracellular. UMP:diphosphate phospho-alpha-D-ribosyltransferase (EC 2.4.2.9), encoded by Xcel_0207 or Xcel_1707 or MetaCyc_GHA2_214_MONOMER or MetaCyc_GHA2_1738_MONOMER. KEGG R00966.
- orotate + 5-phosphoribosyl diphosphate <-> diphosphate(3-) + orotidine 5'-phosphate(3-) in the intracellular. Orotidine-5'-phosphate:diphosphate phospho-alpha-D-ribosyl-transferase (EC 2.4.2.10), encoded by Xcel_3147 or MetaCyc_GHA2_3206_MONOMER. KEGG R01870.
- H(+) + orotidine 5'-phosphate(3-) <-> CO(2) + UMP(2-) in the intracellular. orotidine-5'-phosphate carboxy-lyase (UMP-forming) (EC 4.1.1.23), encoded by Xcel_1713 or MetaCyc_GHA2_1744_MONOMER. KEGG R00965.
- H(+) + ADP + UMP(2-) <-> uridine + ATP in the intracellular. ATP:uridine 5'-phosphotransferase (EC 2.7.1.48), encoded by Xcel_0374 or MetaCyc_GHA2_1360_MONOMER. KEGG R00964.
- 2 H(+) + UDP + UMP(2-) <-> UTP (3-) + uridine in the intracellular. UTP:uridine 5'-phosphotransferase (EC 2.7.1.48), encoded by Xcel_0374. KEGG R00967.
- H(+) + uridine + GTP <-> H(+) + GDP(2-) + UMP(2-) in the intracellular. GTP:uridine 5'-phosphotransferase (EC 2.7.1.48), encoded by Xcel_0374 or MetaCyc_GHA2_1360_MONOMER. KEGG R00968.
- H(+) + cytidine + GTP <-> H(+) + GDP(2-) + CMP in the intracellular. GTP:cytidine 5'-phosphotransferase (EC 2.7.1.-, 2.7.1.48), encoded by Xcel_0374. KEGG R00517.
- 2 H(+) + UMP(2-) + IDP <-> uridine + ITP(3-) in the intracellular. ITP:uridine 5'-phosphotransferase (EC 2.7.1.48), encoded by Xcel_0374. KEGG R00970.
- 2 H(+) + CMP + IDP <-> cytidine + ITP(3-) in the intracellular. ITP:cytidine 5'-phosphotransferase (EC 2.7.1.48), encoded by Xcel_0374. KEGG R00962.
- H(+) + CMP + ADP <-> ATP + cytidine in the intracellular. ATP:cytidine 5'-phosphotransferase (EC 2.7.1.-, 2.7.1.48, 2.7.1.76), encoded by Xcel_0374. KEGG R00513.
- 2 H(+) + UDP + CMP <-> UTP (3-) + cytidine in the intracellular. UTP:cytidine 5'-phosphotransferase (EC 2.7.1.48), encoded by Xcel_0374. KEGG R00516.
- H(+) + CMP + dADP <-> dATP + cytidine in the intracellular. dATP:cytidine 5'-phosphotransferase (EC 2.7.1.48), encoded by Xcel_0374. KEGG R01548.
- 2 H(+) + CMP + dGDP <-> cytidine + dGTP(3-) in the intracellular. dGTP:cytidine 5'-phosphotransferase (EC 2.7.1.48), encoded by Xcel_0374. KEGG R02091.
- 2 H(+) + dTDP + CMP <-> cytidine + dTTP(3-) in the intracellular. dTTP:cytidine 5'-phosphotransferase (EC 2.7.1.48), encoded by Xcel_0374. KEGG R02096.
- 2 H(+) + CMP + dCDP <-> cytidine + dCTP(3-) in the intracellular. dCTP:cytidine 5'-phosphotransferase (EC 2.7.1.48), encoded by Xcel_0374. KEGG R02371.
- 2 H(+) + CMP + dUDP <-> cytidine + dUTP(3-) in the intracellular. dUTP:cytidine 5'-phosphotransferase (EC 2.7.1.48), encoded by Xcel_0374. KEGG R02372.
- H2O + CMP <-> cytidine + phosphate in the intracellular. Cytidine-5'-monophosphate phosphohydrolase (EC 3.1.3.1, 3.1.3.2, 3.1.3.5), encoded by Xcel_2766 or Xcel_3091. KEGG R00511.
- H(+) + H2O + cytidine <-> NH4(+) + uridine in the intracellular. Cytidine aminohydrolase (EC 3.5.4.5), encoded by Xcel_0998 or MetaCyc_GHA2_1016_MONOMER. KEGG R01878.
- H(+) + H2O + CTP(3-) <-> UTP (3-) + NH4(+) in the intracellular. CTP aminohydrolase (EC 3.5.4.13), encoded by Xcel_3189. KEGG R00568.
- 2 H(+) + CTP(3-) + ADP + phosphate <-> UTP (3-) + NH4(+) + ATP in the intracellular. UTP:ammonia ligase (ADP-forming) (EC 6.3.4.2), encoded by Xcel_1347. KEGG R00571.
- H(+) + H2O + dCTP(3-) <-> NH4(+) + dUTP(3-) in the intracellular. dCTP aminohydrolase (EC 3.5.4.13, 3.5.4.14), encoded by Xcel_3189 or MetaCyc_GHA2_3248_MONOMER. KEGG R02325.
- 2 H(+) + dUDP + UMP(2-) <-> uridine + dUTP(3-) in the intracellular. dUTP:uridine 5'-phosphotransferase (EC 2.7.1.48), encoded by Xcel_0374. KEGG R02332.
- thioredoxin disulfide + H2O + dUTP(3-) <-> UTP (3-) + thioredoxin in the intracellular. 2'-Deoxyuridine 5'-triphosphate:oxydized-thioredoxin 2'-oxidoreductase (EC 1.17.4.2), encoded by Xcel_2300. KEGG R02023.
- thioredoxin + UDP <-> thioredoxin disulfide + H2O + dUDP in the intracellular. 2'-Deoxyuridine 5'-diphosphate:oxidized-thioredoxin 2'-oxidoreductase (EC 1.17.4.1), encoded by Xcel_2436 or Xcel_2437 or MetaCyc_GHA2_2485_MONOMER or MetaCyc_GHA2_2486_MONOMER. KEGG R02018.
- H(+) + ATP + dUDP <-> dUTP(3-) + ADP in the intracellular. ATP:dUDP phosphotransferase (EC 2.7.4.6), encoded by Xcel_1158 or MetaCyc_GHA2_1184_MONOMER. KEGG R02331.
- H2O + dUTP(3-) <-> H(+) + diphosphate(3-) + dUMP in the intracellular. dUTP nucleotidohydrolase (EC 3.6.1.19, 3.6.1.23), encoded by Xcel_1922 or Xcel_1061 or MetaCyc_GHA2_1959_MONOMER. KEGG R02100.
- dUDP + ADP <-> dUMP + ATP in the intracellular. ATP:dUMP phosphotransferase (EC 2.7.4.14, 2.7.4.22, 2.7.4.25, 2.7.4.4, 2.7.4.9, 2.7.4.-), encoded by Xcel_0354. KEGG R02098.
- H(+) + dUMP + ADP <-> ATP + 2'-deoxyuridine in the intracellular. ATP:deoxyuridine 5'-phosphotransferase (EC 2.7.1.21, 2.7.1.76), encoded by Xcel_1929 or Xcel_2265 or MetaCyc_GHA2_1966_MONOMER or MetaCyc_GHA2_2308_MONOMER. KEGG R02099.
- H(+) + H2O + 2'-deoxycytidine <-> NH4(+) + 2'-deoxyuridine in the intracellular. Deoxycytidine aminohydrolase (EC 3.5.4.14, 3.5.4.5), encoded by Xcel_0998. KEGG R02485.
- 2'-deoxyuridine + phosphate <-> uracil + 2-deoxy-alpha-D-ribose 1-phosphate(2-) in the intracellular. deoxyuridine:orthophosphate 2-deoxy-D-ribosyltransferase (EC 2.4.2.1, 2.4.2.2, 2.4.2.23, 2.4.2.4), encoded by Xcel_1006 or Xcel_0999 or MetaCyc_GHA2_1017_MONOMER. KEGG R02484.
- thymidine + phosphate <-> thymine + 2-deoxy-alpha-D-ribose 1-phosphate(2-) in the intracellular. thymidine:phosphate deoxy-alpha-D-ribosyltransferase (EC 2.4.2.2, 2.4.2.4), encoded by Xcel_0999 or MetaCyc_GHA2_1017_MONOMER. KEGG R01570.
- H(+) + H2O + cytosine <-> NH4(+) + uracil in the intracellular. Cytosine aminohydrolase (EC 3.5.4.1), no gene assigned. KEGG R00974.
- uridine + phosphate <-> uracil + alpha-D-ribose 1-phosphate(2-) in the intracellular. Uridine:phosphate alpha-D-ribosyltransferase (EC 2.4.2.2, 2.4.2.3), no gene assigned. KEGG R01876.
- (6R)-5,10-methylenetetrahydrofolate + dUMP <-> dTMP + dihydrofolate(2-) in the intracellular. 5,10-Methylenetetrahydrofolate:dUMP C-methyltransferase (EC 2.1.1.45), encoded by Xcel_2834 or MetaCyc_GHA2_2887_MONOMER. KEGG R02101.
- dTDP + ADP <-> dTMP + ATP in the intracellular. ATP:dTMP phosphotransferase (EC 2.7.4.12, 2.7.4.9), encoded by Xcel_0354 or MetaCyc_GHA2_364_MONOMER. KEGG R02094.
- H2O + dTMP <-> thymidine + phosphate in the intracellular. Thymidylate 5'-phosphohydrolase (EC 3.1.3.35, 3.1.3.5), encoded by Xcel_2766 or Xcel_3091. KEGG R01569.
- H(+) + dTMP + ADP <-> ATP + thymidine in the intracellular. ATP:thymidine 5'-phosphotransferase (EC 2.7.1.21), encoded by Xcel_1929 or Xcel_2265 or MetaCyc_GHA2_1966_MONOMER or MetaCyc_GHA2_2308_MONOMER. KEGG R01567.
- diphosphate(3-) + A 3'-phosphopolynucleotide <-> UTP (3-) + A 3'-phosphopolynucleotide in the intracellular. UTP:RNA uridylyltransferase (EC 2.7.7.48, 2.7.7.52, 2.7.7.6), encoded by Xcel_0620 or Xcel_0621 or Xcel_0654 or Xcel_1716. KEGG R00443.
- UDP + A 3'-phosphopolynucleotide <-> A 3'-phosphopolynucleotide + phosphate in the intracellular. polyribonucleotide:phosphate uridylyltransferase (EC 2.7.7.8), encoded by Xcel_1217. KEGG R00438.
- A 3'-phosphopolynucleotide + CTP(3-) <-> diphosphate(3-) + A 3'-phosphopolynucleotide in the intracellular. CTP:RNA cytidylyltransferase (DNA-directed) (EC 2.7.7.48, 2.7.7.6), encoded by Xcel_0620 or Xcel_0621 or Xcel_0654 or Xcel_1716. KEGG R00442.
- CDP + A 3'-phosphopolynucleotide <-> A 3'-phosphopolynucleotide + phosphate in the intracellular. polyribonucleotide:phosphate cytidylyltransferase (EC 2.7.7.8), encoded by Xcel_1217. KEGG R00440.
- diphosphate(3-) + DNA <-> dCTP(3-) + DNA in the intracellular. Deoxycytidine triphosphate:DNA deoxynucleotidyltransferase (DNA-directed) (EC 2.7.7.7), encoded by Xcel_0002 or Xcel_0254 or Xcel_0355 or Xcel_0688 or Xcel_1296 or Xcel_1509 or Xcel_2004 or Xcel_2087 or Xcel_2129 or Xcel_2208. KEGG R00377.
- 2 H(+) + dCDP + UMP(2-) <-> uridine + dCTP(3-) in the intracellular. dCTP:uridine 5'-phosphotransferase (EC 2.7.1.48), encoded by Xcel_0374. KEGG R02327.
- thioredoxin + CTP(3-) <-> thioredoxin disulfide + H2O + dCTP(3-) in the intracellular. 2'-Deoxyuridine 5'-triphosphate:oxydized-thioredoxin 2'-oxidoreductase (EC 1.17.4.2), encoded by Xcel_2300. KEGG R02022.
- H(+) + ATP + dCDP <-> dCTP(3-) + ADP in the intracellular. ATP:dCDP phosphotransferase (EC 2.7.4.6), encoded by Xcel_1158 or MetaCyc_GHA2_1184_MONOMER. KEGG R02326.
- H(+) + thioredoxin disulfide + NADPH <-> thioredoxin + NADP(+) in the intracellular. NADPH:oxidized-thioredoxin oxidoreductase (EC 1.6.4.5, 1.8.1.9), encoded by Xcel_3368 or MetaCyc_GHA2_3430_MONOMER. KEGG R02016.
- H(+) + 3-oxopropanoate + NADPH <-> NADP(+) + 3-hydroxypropanoate in the intracellular. 3-hydroxypropionate:NADP+ oxidoreductase (EC 1.1.1.-, 1.1.1.298), encoded by Xcel_0678. KEGG R09289.
- thioredoxin + CDP <-> thioredoxin disulfide + H2O + dCDP in the intracellular. 2'-Deoxycytidine diphosphate:oxidized-thioredoxin 2'-oxidoreductase (EC 1.17.4.1), encoded by Xcel_2436 or Xcel_2437. KEGG R02024.
- dCDP + ADP <-> dCMP(2-) + ATP in the intracellular. ATP:dCMP phosphotransferase (EC 2.7.4.14, 2.7.4.25, 2.7.4.-), encoded by MetaCyc_GHA2_1596_MONOMER. KEGG R01665.
- H2O + dCMP(2-) <-> 2'-deoxycytidine + phosphate in the intracellular. 2'-Deoxycytidine 5'-monophosphate phosphohydrolase (EC 3.1.3.-, 3.1.3.5), encoded by Xcel_2766 or Xcel_3091. KEGG R01664.
- H(+) + dADP + UMP(2-) <-> dATP + uridine in the intracellular. dATP:uridine 5'-phosphotransferase (EC 2.7.1.48), encoded by Xcel_0374. KEGG R01549.
- 2 H(+) + dGDP + UMP(2-) <-> uridine + dGTP(3-) in the intracellular. dGTP:uridine 5'-phosphotransferase (EC 2.7.1.48), encoded by Xcel_0374. KEGG R01880.
- 2 H(+) + dTDP + UMP(2-) <-> uridine + dTTP(3-) in the intracellular. dTTP:uridine 5'-phosphotransferase (EC 2.7.1.48), encoded by Xcel_0374. KEGG R02097.
- diphosphate(3-) + DNA <-> dTTP(3-) + DNA in the intracellular. deoxythymidine triphosphate:DNA deoxynucleotidyltransferase (DNA-directed) (EC 2.7.7.7), encoded by Xcel_0002 or Xcel_0254 or Xcel_0355 or Xcel_0688 or Xcel_1296 or Xcel_1509 or Xcel_2004 or Xcel_2087 or Xcel_2129 or Xcel_2208. KEGG R00378.
- H(+) + dTDP + ATP <-> dTTP(3-) + ADP in the intracellular. ATP:dTDP phosphotransferase (EC 2.7.4.6), encoded by Xcel_1158 or MetaCyc_GHA2_1184_MONOMER. KEGG R02093.
- H2O + UMP(2-) <-> uridine + phosphate in the intracellular. Uridine 5'-monophosphate phosphohydrolase (EC 3.1.3.1, 3.1.3.2, 3.1.3.25, 3.1.3.31, 3.1.3.5, 3.1.4.16), encoded by Xcel_2766 or Xcel_3091. KEGG R00963.
- H(+) + diphosphate(3-) + UMP(2-) <-> UTP (3-) + H2O in the intracellular. Uridine triphosphate pyrophosphohydrolase (EC 3.1.3.31, 3.1.4.1, 3.6.1.19, 3.6.1.23, 3.6.1.8, 3.6.1.9), encoded by Xcel_1061. KEGG R00662.
- H(+) + UDP + ATP <-> UTP (3-) + ADP in the intracellular. ATP:UDP phosphotransferase (EC 2.7.4.6), encoded by Xcel_1158. KEGG R00156.
- 2 H(+) + CTP(3-) + ADP + L-glutamate + phosphate <-> UTP (3-) + H2O + ATP + L-glutamine zwitterion in the intracellular. UTP:L-glutamine amido-ligase (ADP-forming) (EC 6.3.4.2), encoded by Xcel_1347 or MetaCyc_GHA2_1376_MONOMER. KEGG R00573.
- H2O + 2 ATP + L-glutamine zwitterion + bicarbonate <-> 2 H(+) + carbamoyl phosphate(2-) + 2 ADP + L-glutamate + phosphate in the intracellular. hydrogen-carbonate:L-glutamine amido-ligase (ADP-forming, carbamate-phosphorylating) (EC 6.3.5.5), encoded by Xcel_1711 or Xcel_1712 or MetaCyc_GHA2_1030_MONOMER or MetaCyc_GHA2_1743_MONOMER or MetaCyc_GHA2_2139_MONOMER or MetaCyc_GHA2_1742_MONOMER. KEGG R00575.
- H(+) + N-carbamoyl-L-aspartate(2-) + phosphate <-> carbamoyl phosphate(2-) + L-aspartate(1-) in the intracellular. carbamoyl-phosphate:L-aspartate carbamoyltransferase (EC 2.1.3.2), encoded by Xcel_1708 or MetaCyc_GHA2_1739_MONOMER. KEGG R01397.
- orotate + succinate(2-) <-> (S)-dihydroorotate + fumarate(2-) in the intracellular. (S)-dihydroorotate:fumarate oxidoreductase (EC 1.3.98.1), encoded by Xcel_2026 or MetaCyc_GHA2_2063_MONOMER. KEGG R01867.
- H2O + (S)-dihydroorotate <-> H(+) + N-carbamoyl-L-aspartate(2-) in the intracellular. (S)-dihydroorotate amidohydrolase (EC 3.5.2.3), encoded by Xcel_1709 or MetaCyc_GHA2_1740_MONOMER. KEGG R01993.
- orotate + a quinol <-> a quinone + (S)-dihydroorotate in the intracellular. (S)-dihydroorotate:quinone oxidoreductase (EC 1.3.5.2), encoded by Xcel_2026. KEGG R01868.
- H(+) + NADH(2-) + orotate <-> (S)-dihydroorotate + NAD(+) in the intracellular. (S)-dihydroorotate:NAD+ oxidoreductase (EC 1.3.1.14, 1.3.3.2, 1.3.99.11), encoded by Xcel_2026. KEGG R01869.
- H(+) + CDP + ATP <-> CTP(3-) + ADP in the intracellular. ATP:CDP phosphotransferase (EC 2.7.4.3, 2.7.4.6), encoded by Xcel_1158 or MetaCyc_GHA2_1184_MONOMER. KEGG R00570.
- CDP + ADP <-> ATP + CMP in the intracellular. ATP:CMP phosphotransferase (EC 2.7.4.14, 2.7.4.25, 2.7.4.3), encoded by MetaCyc_GHA2_1596_MONOMER. KEGG R00512.

Genes: Xcel_2436, Xcel_2437, MetaCyc_GHA2_2485_MONOMER, MetaCyc_GHA2_2486_MONOMER, Xcel_1182, MetaCyc_GHA2_1208_MONOMER, MetaCyc_GHA2_1596_MONOMER, Xcel_1711, Xcel_1712, MetaCyc_GHA2_1030_MONOMER, MetaCyc_GHA2_1743_MONOMER, MetaCyc_GHA2_2139_MONOMER, MetaCyc_GHA2_1742_MONOMER, Xcel_1708, MetaCyc_GHA2_1739_MONOMER, Xcel_1709, MetaCyc_GHA2_1740_MONOMER, Xcel_2026, MetaCyc_GHA2_2063_MONOMER, Xcel_3147, MetaCyc_GHA2_3206_MONOMER, Xcel_1217, Xcel_0620, Xcel_0621, Xcel_0654, Xcel_1716, Xcel_1158, Xcel_3189, Xcel_1347, MetaCyc_GHA2_1376_MONOMER, Xcel_0207, Xcel_1707, MetaCyc_GHA2_214_MONOMER, MetaCyc_GHA2_1738_MONOMER, Xcel_0374, MetaCyc_GHA2_1360_MONOMER, Xcel_2766, Xcel_3091, MetaCyc_GHA2_1184_MONOMER, Xcel_0998, MetaCyc_GHA2_1016_MONOMER, Xcel_3368, MetaCyc_GHA2_3430_MONOMER, Xcel_2300, MetaCyc_GHA2_3248_MONOMER, Xcel_0002, Xcel_0254, Xcel_0355, Xcel_0688, Xcel_1296, Xcel_1509, Xcel_2004, Xcel_2087, Xcel_2129, Xcel_2208, Xcel_1922, Xcel_1061, MetaCyc_GHA2_1959_MONOMER, Xcel_0354, Xcel_1929, Xcel_2265, MetaCyc_GHA2_1966_MONOMER, MetaCyc_GHA2_2308_MONOMER, Xcel_1006, Xcel_0999, MetaCyc_GHA2_1017_MONOMER, Xcel_2834, MetaCyc_GHA2_2887_MONOMER, MetaCyc_GHA2_364_MONOMER, Xcel_1713, MetaCyc_GHA2_1744_MONOMER, Xcel_0678